Riboflavin metabolism in Corynebacterium urealyticum
Subsystem of 43771.9 (emmamglass/PATHGENN), a genome-scale metabolic model of Corynebacterium urealyticum. It holds 9 reactions and 7 genes.
The model file names no subsystems; reactions are grouped by the subsystem or pathway that their identifiers have in BiGG, VMH, KEGG or MetaCyc, so a group may be only a fragment of its pathway.
Identifiers like cur:cu0981 are KEGG genes, often of other species, which seem to stand in for this genome's matching genes.

reaction | equation | compartment | EC | gene rule | PMID
5-Amino-6-(5-Phosphoribitylamino)Uracil:Nadp+ 1'-Oxidoreductase | 5-Amino-6--5-phosphoribitylaminouracil + NADP <-> NADPH + H+ + 5-Amino-6--5-phosphoribosylaminouracil | cytosol | 1.1.1.193 | cur:cu0981 | -
3,4-Dihydroxy-2-butanone 4-phosphate synthase | D-Ribulose5-phosphate -> Formate + H+ + 3-4-dihydroxy-2-butanone4-phosphate | cytosol | 4.1.99.12 | cur:cu0983 | -
5-amino-6-(D-ribitylamino)uracil butanedionetransferase | 4--1-D-Ribitylamino-5-aminouracil + 3-4-dihydroxy-2-butanone4-phosphate -> 6-7-Dimethyl-8--1-D-ribityllumazine + 2 H2O + Phosphate + H+ | cytosol | 2.5.1.78 | cur:cu0984 | -
6,7-Dimethyl-8-(1-D-ribityl)lumazine:6,7-dimethyl-8-(1-D-ribityl) | H+ + 2 6-7-Dimethyl-8--1-D-ribityllumazine -> Riboflavin + 4--1-D-Ribitylamino-5-aminouracil | cytosol | 2.5.1.9 | cur:cu0982 | -
ATP:riboflavin 5'-phosphotransferase | Riboflavin + ATP <-> ADP + FMN | cytosol | 2.7.1.26 | sbr:SY1_23010 or cur:cu0857 | -
ATP:FMN adenylyltransferase | ATP + FMN -> PPi + FAD | cytosol | 2.7.7.2 | sbr:SY1_23010 or cur:cu0857 | -
GTP 7,8-8,9-dihydrolase (diphosphate-forming) | 3 H2O + GTP -> PPi + Formate + 3 H+ + 2,5-Diamino-6-(5'-phosphoribosylamino)-4-pyrimidineone | cytosol | 3.5.4.25 | cur:cu0983 | -
2,5-Diamino-6-hydroxy-4-(5-phosphoribosylamino)-pyrimidine 2-aminohydrolase | 2,5-Diamino-6-(5'-phosphoribosylamino)-4-pyrimidineone + H2O + H+ -> 5-Amino-6--5-phosphoribosylaminouracil + NH3 | cytosol | 3.5.4.26 | cur:cu0981 | -
5-amino-6-(5-phosphoribitylamino)uracil phosphatase | H2O + 5-Amino-6--5-phosphoribitylaminouracil -> Phosphate + 4--1-D-Ribitylamino-5-aminouracil | cytosol | 3.1.3.-, 3.1.3.104 | thep:DYI95_000730 | -

Genes: cur:cu0981, cur:cu0984, cur:cu0983, sbr:SY1_23010, cur:cu0857, cur:cu0982, thep:DYI95_000730